Reactions with no subsystem in Homo sapiens (part 10 of 103)
Subsystem of ecHuman-isozyme (HanhanXioyoge/ECOMAP), a genome-scale metabolic model of Homo sapiens. It holds 23914 reactions and 2328 genes.

1960. MAR00433_EXP_1, EC 6.2.1.3
   (13Z,16Z)-docosadienoic acid + ATP + CoA → (13Z,16Z)-docosadienoyl-CoA + AMP + PPi  (cytosol)
   Genes: ACSL4

1961. (13Z,16Z)-docosadienoyl-CoA hydrolase, EC 3.1.2.2
   (13Z,16Z)-docosadienoyl-CoA + H2O → (13Z,16Z)-docosadienoic acid + CoA + H+  (cytosol)
   Genes: ACOT6

1962. MAR00433_EXP_2, EC 6.2.1.3
   (13Z,16Z)-docosadienoic acid + ATP + CoA → (13Z,16Z)-docosadienoyl-CoA + AMP + PPi  (cytosol)
   Genes: ACSBG1

1963. MAR00543_EXP_1, EC 2.3.1.15
   (13Z,16Z)-docosadienoyl-CoA + sn-glycerol-3-phosphate → 1-acylglycerol-3P-13,16-docosa + CoA  (cytosol)
   Genes: GPAM

1964. MAR00543_EXP_2, EC 2.3.1.15
   (13Z,16Z)-docosadienoyl-CoA + sn-glycerol-3-phosphate → 1-acylglycerol-3P-13,16-docosa + CoA  (cytosol)
   Genes: GPAT3

1965. MAR00543_EXP_3, EC 2.3.1.15
   (13Z,16Z)-docosadienoyl-CoA + sn-glycerol-3-phosphate → 1-acylglycerol-3P-13,16-docosa + CoA  (cytosol)
   Genes: GPAT4

1966. MAR00543_EXP_4, EC 2.3.1.15
   (13Z,16Z)-docosadienoyl-CoA + sn-glycerol-3-phosphate → 1-acylglycerol-3P-13,16-docosa + CoA  (cytosol)
   Genes: GPAT2

1967. MAR02771_EXP_1, EC 2.3.1.21
   (13Z,16Z)-docosadienoyl-CoA + L-carnitine → (13Z,16Z)-docosadienoylcarnitine + CoA + H+  (cytosol)
   Genes: CPT1A

1968. (reversible), EC 2.3.1.21
   (13Z,16Z)-docosadienoylcarnitine + CoA + H+ → (13Z,16Z)-docosadienoyl-CoA + L-carnitine  (cytosol)
   Genes: CPT1A

1969. MAR02771_EXP_2, EC 2.3.1.21
   (13Z,16Z)-docosadienoyl-CoA + L-carnitine → (13Z,16Z)-docosadienoylcarnitine + CoA + H+  (cytosol)
   Genes: CPT1C

1970. (reversible), EC 2.3.1.21
   (13Z,16Z)-docosadienoylcarnitine + CoA + H+ → (13Z,16Z)-docosadienoyl-CoA + L-carnitine  (cytosol)
   Genes: CPT1C

1971. MAR02771_EXP_3, EC 2.3.1.21
   (13Z,16Z)-docosadienoyl-CoA + L-carnitine → (13Z,16Z)-docosadienoylcarnitine + CoA + H+  (cytosol)
   Genes: CPT1B

1972. (reversible), EC 2.3.1.21
   (13Z,16Z)-docosadienoylcarnitine + CoA + H+ → (13Z,16Z)-docosadienoyl-CoA + L-carnitine  (cytosol)
   Genes: CPT1B

1973. MAR02669_EXP_2, EC 2.3.1.21
   (7Z)-octadecenoyl-CoA + L-carnitine → CoA + octadecenoylcarnitine(11)  (cytosol)
   Genes: CPT1C

1974. (reversible), EC 2.3.1.21
   CoA + octadecenoylcarnitine(11) → (7Z)-octadecenoyl-CoA + L-carnitine  (cytosol)
   Genes: CPT1C

1975. (7Z)-octadecenoyl-CoA hydrolase, EC 3.1.2.2
   (7Z)-octadecenoyl-CoA + H2O → (7Z)-octadecenoic acid + CoA + H+  (cytosol)
   Genes: ACOT7

1976. (7Z)-octadecenoyl-CoA hydrolase, EC 3.1.2.2
   (7Z)-octadecenoyl-CoA + H2O → (7Z)-octadecenoic acid + CoA + H+  (cytosol)
   Genes: BAAT

1977. (7Z)-octadecenoyl-CoA hydrolase, EC 3.1.2.2
   (7Z)-octadecenoyl-CoA + H2O → (7Z)-octadecenoic acid + CoA + H+  (cytosol)
   Genes: ACOT13

1978. (7Z)-octadecenoyl-CoA hydrolase, EC 3.1.2.2
   (7Z)-octadecenoyl-CoA + H2O → (7Z)-octadecenoic acid + CoA + H+  (cytosol)
   Genes: THEM4

1979. MAR02347_EXP_1, EC 2.3.1.199
   (7Z)-octadecenoyl-CoA + H+ + malonyl-CoA → 3-oxo-9-cis-eicosenoyl-CoA + CO2 + CoA  (cytosol)
   Genes: ELOVL5

1980. MAR02348, EC 1.1.1.330
   3-oxo-9-cis-eicosenoyl-CoA + H+ + NADPH → 3(S)-hydroxy-9-cis-eicosenoyl-CoA + NADP+  (cytosol)
   Genes: HSD17B12

1981. MAR02349_EXP_1, EC 4.2.1.134
   3(S)-hydroxy-9-cis-eicosenoyl-CoA → H2O + trans,cis-2,9-eicosadienoyl-CoA  (cytosol)
   Genes: HACD3

1982. MAR02350_EXP_1, EC 1.3.1.93
   H+ + NADPH + trans,cis-2,9-eicosadienoyl-CoA → 9-eicosenoyl-CoA + NADP+  (cytosol)
   Genes: TECR

1983. 9-eicosenoyl-CoA hydrolase, EC 3.1.2.2
   9-eicosenoyl-CoA + H2O → 9-eicosenoic acid + CoA + H+  (cytosol)
   Genes: ACOT1

1984. MAR00297_EXP_1, EC 6.2.1.3
   9-eicosenoic acid + ATP + CoA → 9-eicosenoyl-CoA + AMP + PPi  (cytosol)
   Genes: ACSL4

1985. 9-eicosenoyl-CoA hydrolase, EC 3.1.2.2
   9-eicosenoyl-CoA + H2O → 9-eicosenoic acid + CoA + H+  (cytosol)
   Genes: BAAT

1986. MAR00297_EXP_2, EC 6.2.1.3
   9-eicosenoic acid + ATP + CoA → 9-eicosenoyl-CoA + AMP + PPi  (cytosol)
   Genes: ACSBG1

1987. 9-eicosenoyl-CoA hydrolase, EC 3.1.2.2
   9-eicosenoyl-CoA + H2O → 9-eicosenoic acid + CoA + H+  (cytosol)
   Genes: ACOT6

1988. MAR00297_EXP_3, EC 6.2.1.3
   9-eicosenoic acid + ATP + CoA → 9-eicosenoyl-CoA + AMP + PPi  (cytosol)
   Genes: ACSL3

1989. MAR02353_EXP_1, EC 2.3.1.199
   9-eicosenoyl-CoA + H+ + malonyl-CoA → 3-oxo-11cis-docosenoyl-CoA + CO2 + CoA  (cytosol)
   Genes: ELOVL5

1990. MAR02354, EC 1.1.1.330
   3-oxo-11cis-docosenoyl-CoA + H+ + NADPH → 3(S)-hydroxy-11-cis-docosenoyl-CoA + NADP+  (cytosol)
   Genes: HSD17B12

1991. MAR02355_EXP_1, EC 4.2.1.134
   3(S)-hydroxy-11-cis-docosenoyl-CoA → H2O + trans,cis-2,11-docosadienoyl-CoA  (cytosol)
   Genes: HACD3

1992. MAR02356_EXP_1, EC 1.3.1.93
   H+ + NADPH + trans,cis-2,11-docosadienoyl-CoA → (11Z)-docosenoyl-CoA + NADP+  (cytosol)
   Genes: TECR

1993. (11Z)-docosenoyl-CoA hydrolase, EC 3.1.2.2
   (11Z)-docosenoyl-CoA + H2O → cis-cetoleic acid + CoA + H+  (cytosol)
   Genes: BAAT

1994. MAR00323_EXP_1, EC 6.2.1.3
   ATP + cis-cetoleic acid + CoA → (11Z)-docosenoyl-CoA + AMP + PPi  (cytosol)
   Genes: ACSL4

1995. (11Z)-docosenoyl-CoA hydrolase, EC 3.1.2.2
   (11Z)-docosenoyl-CoA + H2O → cis-cetoleic acid + CoA + H+  (cytosol)
   Genes: ACOT6

1996. MAR00323_EXP_2, EC 6.2.1.3
   ATP + cis-cetoleic acid + CoA → (11Z)-docosenoyl-CoA + AMP + PPi  (cytosol)
   Genes: ACSBG1

1997. MAR02708_EXP_1, EC 2.3.1.21
   (11Z)-docosenoyl-CoA + L-carnitine → CoA + docosenoylcarnitine(11)  (cytosol)
   Genes: CPT1A

1998. (reversible), EC 2.3.1.21
   CoA + docosenoylcarnitine(11) → (11Z)-docosenoyl-CoA + L-carnitine  (cytosol)
   Genes: CPT1A

1999. MAR02708_EXP_2, EC 2.3.1.21
   (11Z)-docosenoyl-CoA + L-carnitine → CoA + docosenoylcarnitine(11)  (cytosol)
   Genes: CPT1C

2000. (reversible), EC 2.3.1.21
   CoA + docosenoylcarnitine(11) → (11Z)-docosenoyl-CoA + L-carnitine  (cytosol)
   Genes: CPT1C

2001. MAR02708_EXP_3, EC 2.3.1.21
   (11Z)-docosenoyl-CoA + L-carnitine → CoA + docosenoylcarnitine(11)  (cytosol)
   Genes: CPT1B

2002. (reversible), EC 2.3.1.21
   CoA + docosenoylcarnitine(11) → (11Z)-docosenoyl-CoA + L-carnitine  (cytosol)
   Genes: CPT1B

2003. MAR02669_EXP_3, EC 2.3.1.21
   (7Z)-octadecenoyl-CoA + L-carnitine → CoA + octadecenoylcarnitine(11)  (cytosol)
   Genes: CPT1B

2004. (reversible), EC 2.3.1.21
   CoA + octadecenoylcarnitine(11) → (7Z)-octadecenoyl-CoA + L-carnitine  (cytosol)
   Genes: CPT1B

2005. MAR02347_EXP_2, EC 2.3.1.199
   (7Z)-octadecenoyl-CoA + H+ + malonyl-CoA → 3-oxo-9-cis-eicosenoyl-CoA + CO2 + CoA  (cytosol)
   Genes: ELOVL1

2006. MAR02347_EXP_3, EC 2.3.1.199
   (7Z)-octadecenoyl-CoA + H+ + malonyl-CoA → 3-oxo-9-cis-eicosenoyl-CoA + CO2 + CoA  (cytosol)
   Genes: ELOVL4

2007. MAR02347_EXP_4, EC 2.3.1.199
   (7Z)-octadecenoyl-CoA + H+ + malonyl-CoA → 3-oxo-9-cis-eicosenoyl-CoA + CO2 + CoA  (cytosol)
   Genes: ELOVL3

2008. MAR02347_EXP_5, EC 2.3.1.199
   (7Z)-octadecenoyl-CoA + H+ + malonyl-CoA → 3-oxo-9-cis-eicosenoyl-CoA + CO2 + CoA  (cytosol)
   Genes: ELOVL7

2009. MAR02347_EXP_6, EC 2.3.1.199
   (7Z)-octadecenoyl-CoA + H+ + malonyl-CoA → 3-oxo-9-cis-eicosenoyl-CoA + CO2 + CoA  (cytosol)
   Genes: ELOVL6

2010. MAR02347_EXP_7, EC 2.3.1.199
   (7Z)-octadecenoyl-CoA + H+ + malonyl-CoA → 3-oxo-9-cis-eicosenoyl-CoA + CO2 + CoA  (cytosol)
   Genes: ELOVL2

2011. (reversible), EC 2.3.1.21
   L-carnitine + nonadecanoyl-CoA → CoA + nonadecanoylcarnitine  (cytosol)
   Genes: CPT1A

2012. MAR02675_EXP_1, EC 2.3.1.21
   CoA + nonadecanoylcarnitine → L-carnitine + nonadecanoyl-CoA  (cytosol)
   Genes: CPT1A

2013. (reversible), EC 2.3.1.21
   L-carnitine + nonadecanoyl-CoA → CoA + nonadecanoylcarnitine  (cytosol)
   Genes: CPT1C

2014. MAR02675_EXP_2, EC 2.3.1.21
   CoA + nonadecanoylcarnitine → L-carnitine + nonadecanoyl-CoA  (cytosol)
   Genes: CPT1C

2015. (reversible), EC 2.3.1.21
   L-carnitine + nonadecanoyl-CoA → CoA + nonadecanoylcarnitine  (cytosol)
   Genes: CPT1B

2016. MAR02675_EXP_3, EC 2.3.1.21
   CoA + nonadecanoylcarnitine → L-carnitine + nonadecanoyl-CoA  (cytosol)
   Genes: CPT1B

2017. (reversible), EC 2.3.1.21
   eicosanoyl-CoA + L-carnitine → CoA + eicosanoylcarnitine  (cytosol)
   Genes: CPT1A

2018. MAR02678_EXP_1, EC 2.3.1.21
   CoA + eicosanoylcarnitine → eicosanoyl-CoA + L-carnitine  (cytosol)
   Genes: CPT1A

2019. Eicosanoyl-CoA hydrolase, EC 3.1.2.2
   eicosanoyl-CoA + H2O → CoA + eicosanoate + H+  (cytosol)
   Genes: ACOT1

2020. MAR00283_EXP_1, EC 6.2.1.3
   ATP + CoA + eicosanoate → AMP + eicosanoyl-CoA + PPi  (cytosol)
   Genes: ACSL4

2021. Eicosanoyl-CoA hydrolase, EC 3.1.2.2
   eicosanoyl-CoA + H2O → CoA + eicosanoate + H+  (cytosol)
   Genes: BAAT

2022. MAR00283_EXP_2, EC 6.2.1.3
   ATP + CoA + eicosanoate → AMP + eicosanoyl-CoA + PPi  (cytosol)
   Genes: ACSBG1

2023. Eicosanoyl-CoA hydrolase, EC 3.1.2.2
   eicosanoyl-CoA + H2O → CoA + eicosanoate + H+  (cytosol)
   Genes: ACOT6

2024. MAR00283_EXP_3, EC 6.2.1.3
   ATP + CoA + eicosanoate → AMP + eicosanoyl-CoA + PPi  (cytosol)
   Genes: ACSL3

2025. MAR02205_EXP_1, EC 2.3.1.199
   eicosanoyl-CoA + H+ + malonyl-CoA → 3-oxodocosanoyl-CoA + CO2 + CoA  (cytosol)
   Genes: ELOVL5

2026. MAR02208, EC 1.1.1.330
   3-oxodocosanoyl-CoA + H+ + NADPH → 3-hydroxydocosanoyl-CoA + NADP+  (cytosol)
   Genes: HSD17B12

2027. MAR02209_EXP_1, EC 4.2.1.134
   3-hydroxydocosanoyl-CoA → (2E)-docosenoyl-CoA + H2O  (cytosol)
   Genes: HACD3

2028. MAR02210_EXP_1, EC 1.3.1.93
   (2E)-docosenoyl-CoA + H+ + NADPH → docosanoyl-CoA + NADP+  (cytosol)
   Genes: TECR

2029. Docosanoyl-CoA hydrolase, EC 3.1.2.2
   docosanoyl-CoA + H2O → behenic acid + CoA + H+  (cytosol)
   Genes: BAAT

2030. MAR00313_EXP_1, EC 6.2.1.3
   ATP + behenic acid + CoA → AMP + docosanoyl-CoA + PPi  (cytosol)
   Genes: ACSL4

2031. Docosanoyl-CoA hydrolase, EC 3.1.2.2
   docosanoyl-CoA + H2O → behenic acid + CoA + H+  (cytosol)
   Genes: ACOT6

2032. MAR00313_EXP_2, EC 6.2.1.3
   ATP + behenic acid + CoA → AMP + docosanoyl-CoA + PPi  (cytosol)
   Genes: ACSBG1

2033. MAR02211_EXP_1, EC 2.3.1.199
   docosanoyl-CoA + H+ + malonyl-CoA → 3-oxotetracosanoyl-CoA + CO2 + CoA  (cytosol)
   Genes: ELOVL5

2034. MAR02212, EC 1.1.1.330
   3-oxotetracosanoyl-CoA + H+ + NADPH → 3-hydroxytetracosanoyl-CoA + NADP+  (cytosol)
   Genes: HSD17B12

2035. MAR02213_EXP_1, EC 4.2.1.134
   3-hydroxytetracosanoyl-CoA → (2E)-tetracosenoyl-CoA + H2O  (cytosol)
   Genes: HACD3

2036. MAR02214_EXP_1, EC 1.3.1.93
   (2E)-tetracosenoyl-CoA + H+ + NADPH → NADP+ + tetracosanoyl-CoA  (cytosol)
   Genes: TECR

2037. Tetracosenoyl-CoA hydrolase, EC 3.1.2.2
   H2O + tetracosanoyl-CoA → CoA + H+ + lignocerate  (cytosol)
   Genes: BAAT

2038. MAR00331_EXP_1, EC 6.2.1.3
   ATP + CoA + lignocerate → AMP + PPi + tetracosanoyl-CoA  (cytosol)
   Genes: ACSL4

2039. Tetracosenoyl-CoA hydrolase, EC 3.1.2.2
   H2O + tetracosanoyl-CoA → CoA + H+ + lignocerate  (cytosol)
   Genes: ACOT6

2040. MAR00331_EXP_2, EC 6.2.1.3
   ATP + CoA + lignocerate → AMP + PPi + tetracosanoyl-CoA  (cytosol)
   Genes: ACSBG1

2041. MAR02215_EXP_1, EC 2.3.1.199
   H+ + malonyl-CoA + tetracosanoyl-CoA → 3-oxohexacosanoyl-CoA + CO2 + CoA  (cytosol)
   Genes: ELOVL5

2042. MAR02217, EC 1.1.1.330
   3-oxohexacosanoyl-CoA + H+ + NADPH → 3-hydroxyhexacosanoyl-CoA + NADP+  (cytosol)
   Genes: HSD17B12

2043. MAR02218_EXP_1, EC 4.2.1.134
   3-hydroxyhexacosanoyl-CoA → (2E)-hexacosenoyl-CoA + H2O  (cytosol)
   Genes: HACD3

2044. MAR02219_EXP_1, EC 1.3.1.93
   (2E)-hexacosenoyl-CoA + H+ + NADPH → hexacosanoyl-CoA + NADP+  (cytosol)
   Genes: TECR

2045. Hexacosanoyl-CoA hydrolase, EC 3.1.2.2
   H2O + hexacosanoyl-CoA → cerotic acid + CoA + H+  (cytosol)
   Genes: BAAT

2046. MAR00341_EXP_1, EC 6.2.1.3
   ATP + cerotic acid + CoA → AMP + hexacosanoyl-CoA + PPi  (cytosol)
   Genes: ACSL4

2047. Hexacosanoyl-CoA hydrolase, EC 3.1.2.2
   H2O + hexacosanoyl-CoA → cerotic acid + CoA + H+  (cytosol)
   Genes: ACOT6

2048. MAR00341_EXP_2, EC 6.2.1.3
   ATP + cerotic acid + CoA → AMP + hexacosanoyl-CoA + PPi  (cytosol)
   Genes: ACSBG1

2049. (reversible), EC 2.3.1.21
   hexacosanoyl-CoA + L-carnitine → CoA + hexacosanoylcarnitine  (cytosol)
   Genes: CPT1A

2050. MAR02915_EXP_1, EC 2.3.1.21
   CoA + hexacosanoylcarnitine → hexacosanoyl-CoA + L-carnitine  (cytosol)
   Genes: CPT1A

2051. (reversible), EC 2.3.1.21
   hexacosanoyl-CoA + L-carnitine → CoA + hexacosanoylcarnitine  (cytosol)
   Genes: CPT1C

2052. MAR02915_EXP_2, EC 2.3.1.21
   CoA + hexacosanoylcarnitine → hexacosanoyl-CoA + L-carnitine  (cytosol)
   Genes: CPT1C

2053. (reversible), EC 2.3.1.21
   hexacosanoyl-CoA + L-carnitine → CoA + hexacosanoylcarnitine  (cytosol)
   Genes: CPT1B

2054. MAR02915_EXP_3, EC 2.3.1.21
   CoA + hexacosanoylcarnitine → hexacosanoyl-CoA + L-carnitine  (cytosol)
   Genes: CPT1B

2055. (reversible), EC 2.3.1.21
   eicosanoyl-CoA + L-carnitine → CoA + eicosanoylcarnitine  (cytosol)
   Genes: CPT1C

2056. MAR02678_EXP_2, EC 2.3.1.21
   CoA + eicosanoylcarnitine → eicosanoyl-CoA + L-carnitine  (cytosol)
   Genes: CPT1C

2057. MAR02205_EXP_2, EC 2.3.1.199
   eicosanoyl-CoA + H+ + malonyl-CoA → 3-oxodocosanoyl-CoA + CO2 + CoA  (cytosol)
   Genes: ELOVL1

2058. MAR02205_EXP_3, EC 2.3.1.199
   eicosanoyl-CoA + H+ + malonyl-CoA → 3-oxodocosanoyl-CoA + CO2 + CoA  (cytosol)
   Genes: ELOVL4

2059. MAR02205_EXP_4, EC 2.3.1.199
   eicosanoyl-CoA + H+ + malonyl-CoA → 3-oxodocosanoyl-CoA + CO2 + CoA  (cytosol)
   Genes: ELOVL3

2060. MAR02205_EXP_5, EC 2.3.1.199
   eicosanoyl-CoA + H+ + malonyl-CoA → 3-oxodocosanoyl-CoA + CO2 + CoA  (cytosol)
   Genes: ELOVL7

2061. MAR02205_EXP_6, EC 2.3.1.199
   eicosanoyl-CoA + H+ + malonyl-CoA → 3-oxodocosanoyl-CoA + CO2 + CoA  (cytosol)
   Genes: ELOVL6

2062. MAR02205_EXP_7, EC 2.3.1.199
   eicosanoyl-CoA + H+ + malonyl-CoA → 3-oxodocosanoyl-CoA + CO2 + CoA  (cytosol)
   Genes: ELOVL2

2063. (reversible), EC 2.3.1.21
   eicosanoyl-CoA + L-carnitine → CoA + eicosanoylcarnitine  (cytosol)
   Genes: CPT1B

2064. MAR02678_EXP_3, EC 2.3.1.21
   CoA + eicosanoylcarnitine → eicosanoyl-CoA + L-carnitine  (cytosol)
   Genes: CPT1B

2065. MAR02684_EXP_1, EC 2.3.1.21
   (11Z)-eicosenoyl-CoA + L-carnitine → CoA + eicosenoylcarnitine(9)  (cytosol)
   Genes: CPT1A

2066. (reversible), EC 2.3.1.21
   CoA + eicosenoylcarnitine(9) → (11Z)-eicosenoyl-CoA + L-carnitine  (cytosol)
   Genes: CPT1A

2067. (11Z)-eicosenoyl-CoA hydrolase, EC 3.1.2.2
   (11Z)-eicosenoyl-CoA + H2O → cis-gondoic acid + CoA + H+  (cytosol)
   Genes: ACOT1

2068. MAR00293_EXP_1, EC 6.2.1.3
   ATP + cis-gondoic acid + CoA → (11Z)-eicosenoyl-CoA + AMP + PPi  (cytosol)
   Genes: ACSL4

2069. (11Z)-eicosenoyl-CoA hydrolase, EC 3.1.2.2
   (11Z)-eicosenoyl-CoA + H2O → cis-gondoic acid + CoA + H+  (cytosol)
   Genes: BAAT

2070. MAR00293_EXP_2, EC 6.2.1.3
   ATP + cis-gondoic acid + CoA → (11Z)-eicosenoyl-CoA + AMP + PPi  (cytosol)
   Genes: ACSBG1

2071. (11Z)-eicosenoyl-CoA hydrolase, EC 3.1.2.2
   (11Z)-eicosenoyl-CoA + H2O → cis-gondoic acid + CoA + H+  (cytosol)
   Genes: ACOT6

2072. MAR00293_EXP_3, EC 6.2.1.3
   ATP + cis-gondoic acid + CoA → (11Z)-eicosenoyl-CoA + AMP + PPi  (cytosol)
   Genes: ACSL3

2073. MAR02315_EXP_1, EC 2.3.1.199
   (11Z)-eicosenoyl-CoA + H+ + malonyl-CoA → 3-oxo-13cis-docosenoyl-CoA + CO2 + CoA  (cytosol)
   Genes: ELOVL5

2074. MAR02317, EC 1.1.1.330
   3-oxo-13cis-docosenoyl-CoA + H+ + NADPH → 3(S)-hydroxy-13-cis-docosenoyl-CoA + NADP+  (cytosol)
   Genes: HSD17B12

2075. MAR02319_EXP_1, EC 4.2.1.134
   3(S)-hydroxy-13-cis-docosenoyl-CoA → H2O + trans,cis-2,13-docosadienoyl-CoA  (cytosol)
   Genes: HACD3

2076. MAR02321_EXP_1, EC 1.3.1.93
   H+ + NADPH + trans,cis-2,13-docosadienoyl-CoA → (13Z)-docosenoyl-CoA + NADP+  (cytosol)
   Genes: TECR

2077. (13Z)-docosenoyl-CoA hydrolase, EC 3.1.2.2
   (13Z)-docosenoyl-CoA + H2O → cis-erucic acid + CoA + H+  (cytosol)
   Genes: BAAT

2078. MAR00319_EXP_1, EC 6.2.1.3
   ATP + cis-erucic acid + CoA → (13Z)-docosenoyl-CoA + AMP + PPi  (cytosol)
   Genes: ACSL4

2079. (13Z)-docosenoyl-CoA hydrolase, EC 3.1.2.2
   (13Z)-docosenoyl-CoA + H2O → cis-erucic acid + CoA + H+  (cytosol)
   Genes: ACOT6

2080. MAR00319_EXP_2, EC 6.2.1.3
   ATP + cis-erucic acid + CoA → (13Z)-docosenoyl-CoA + AMP + PPi  (cytosol)
   Genes: ACSBG1

2081. MAR02324_EXP_1, EC 2.3.1.199
   (13Z)-docosenoyl-CoA + H+ + malonyl-CoA → 3-oxo-cis-15-tetracosaenoyl-CoA + CO2 + CoA  (cytosol)
   Genes: ELOVL5

2082. MAR02326, EC 1.1.1.330
   3-oxo-cis-15-tetracosaenoyl-CoA + H+ + NADPH → 3(S)-hydroxy-cis-15-tetracosaenoyl-CoA + NADP+  (cytosol)
   Genes: HSD17B12

2083. MAR02328_EXP_1, EC 4.2.1.134
   3(S)-hydroxy-cis-15-tetracosaenoyl-CoA → H2O + trans,cis-2,15-tetracosadienoyl-CoA  (cytosol)
   Genes: HACD3

2084. MAR02330_EXP_1, EC 1.3.1.93
   H+ + NADPH + trans,cis-2,15-tetracosadienoyl-CoA → (15Z)-tetracosenoyl-CoA + NADP+  (cytosol)
   Genes: TECR

2085. (15Z)-tetracosenoyl-CoA hydrolase, EC 3.1.2.2
   (15Z)-tetracosenoyl-CoA + H2O → CoA + H+ + nervonic acid  (cytosol)
   Genes: BAAT

2086. MAR00337_EXP_1, EC 6.2.1.3
   ATP + CoA + nervonic acid → (15Z)-tetracosenoyl-CoA + AMP + PPi  (cytosol)
   Genes: ACSL4

2087. (15Z)-tetracosenoyl-CoA hydrolase, EC 3.1.2.2
   (15Z)-tetracosenoyl-CoA + H2O → CoA + H+ + nervonic acid  (cytosol)
   Genes: ACOT6

2088. MAR00337_EXP_2, EC 6.2.1.3
   ATP + CoA + nervonic acid → (15Z)-tetracosenoyl-CoA + AMP + PPi  (cytosol)
   Genes: ACSBG1

2089. MAR02332_EXP_1, EC 2.3.1.199
   (15Z)-tetracosenoyl-CoA + H+ + malonyl-CoA → 3-oxo-hexacosenoyl-CoA + CO2 + CoA  (cytosol)
   Genes: ELOVL5

2090. MAR02334, EC 1.1.1.330
   3-oxo-hexacosenoyl-CoA + H+ + NADPH → 3(S)-hydroxy-hexacosenoyl-CoA + NADP+  (cytosol)
   Genes: HSD17B12

2091. MAR02336_EXP_1, EC 4.2.1.134
   3(S)-hydroxy-hexacosenoyl-CoA → H2O + trans,cis-2,17-hexacosadienoyl-CoA  (cytosol)
   Genes: HACD3

2092. MAR02338_EXP_1, EC 1.3.1.93
   H+ + NADPH + trans,cis-2,17-hexacosadienoyl-CoA → hexacosenoyl-CoA + NADP+  (cytosol)
   Genes: TECR

2093. Hexacosenoyl-CoA hydrolase, EC 3.1.2.2
   H2O + hexacosenoyl-CoA → CoA + H+ + ximenic acid  (cytosol)
   Genes: BAAT

2094. MAR00345_EXP_1, EC 6.2.1.3
   ATP + CoA + ximenic acid → AMP + hexacosenoyl-CoA + PPi  (cytosol)
   Genes: ACSL4

2095. Hexacosenoyl-CoA hydrolase, EC 3.1.2.2
   H2O + hexacosenoyl-CoA → CoA + H+ + ximenic acid  (cytosol)
   Genes: ACOT6

2096. MAR00345_EXP_2, EC 6.2.1.3
   ATP + CoA + ximenic acid → AMP + hexacosenoyl-CoA + PPi  (cytosol)
   Genes: ACSBG1

2097. (reversible), EC 2.3.1.21
   hexacosenoyl-CoA + L-carnitine → CoA + hexacosenoylcarnitine  (cytosol)
   Genes: CPT1A

2098. MAR02918_EXP_1, EC 2.3.1.21
   CoA + hexacosenoylcarnitine → hexacosenoyl-CoA + L-carnitine  (cytosol)
   Genes: CPT1A

2099. (reversible), EC 2.3.1.21
   hexacosenoyl-CoA + L-carnitine → CoA + hexacosenoylcarnitine  (cytosol)
   Genes: CPT1C

2100. MAR02918_EXP_2, EC 2.3.1.21
   CoA + hexacosenoylcarnitine → hexacosenoyl-CoA + L-carnitine  (cytosol)
   Genes: CPT1C

2101. (reversible), EC 2.3.1.21
   hexacosenoyl-CoA + L-carnitine → CoA + hexacosenoylcarnitine  (cytosol)
   Genes: CPT1B

2102. MAR02918_EXP_3, EC 2.3.1.21
   CoA + hexacosenoylcarnitine → hexacosenoyl-CoA + L-carnitine  (cytosol)
   Genes: CPT1B

2103. MAR02684_EXP_2, EC 2.3.1.21
   (11Z)-eicosenoyl-CoA + L-carnitine → CoA + eicosenoylcarnitine(9)  (cytosol)
   Genes: CPT1C

2104. (reversible), EC 2.3.1.21
   CoA + eicosenoylcarnitine(9) → (11Z)-eicosenoyl-CoA + L-carnitine  (cytosol)
   Genes: CPT1C

2105. MAR02315_EXP_2, EC 2.3.1.199
   (11Z)-eicosenoyl-CoA + H+ + malonyl-CoA → 3-oxo-13cis-docosenoyl-CoA + CO2 + CoA  (cytosol)
   Genes: ELOVL1

2106. MAR02315_EXP_3, EC 2.3.1.199
   (11Z)-eicosenoyl-CoA + H+ + malonyl-CoA → 3-oxo-13cis-docosenoyl-CoA + CO2 + CoA  (cytosol)
   Genes: ELOVL4

2107. MAR02315_EXP_4, EC 2.3.1.199
   (11Z)-eicosenoyl-CoA + H+ + malonyl-CoA → 3-oxo-13cis-docosenoyl-CoA + CO2 + CoA  (cytosol)
   Genes: ELOVL3

2108. MAR02315_EXP_5, EC 2.3.1.199
   (11Z)-eicosenoyl-CoA + H+ + malonyl-CoA → 3-oxo-13cis-docosenoyl-CoA + CO2 + CoA  (cytosol)
   Genes: ELOVL7

2109. MAR02315_EXP_6, EC 2.3.1.199
   (11Z)-eicosenoyl-CoA + H+ + malonyl-CoA → 3-oxo-13cis-docosenoyl-CoA + CO2 + CoA  (cytosol)
   Genes: ELOVL6

2110. MAR02315_EXP_7, EC 2.3.1.199
   (11Z)-eicosenoyl-CoA + H+ + malonyl-CoA → 3-oxo-13cis-docosenoyl-CoA + CO2 + CoA  (cytosol)
   Genes: ELOVL2

2111. MAR02684_EXP_3, EC 2.3.1.21
   (11Z)-eicosenoyl-CoA + L-carnitine → CoA + eicosenoylcarnitine(9)  (cytosol)
   Genes: CPT1B

2112. (reversible), EC 2.3.1.21
   CoA + eicosenoylcarnitine(9) → (11Z)-eicosenoyl-CoA + L-carnitine  (cytosol)
   Genes: CPT1B

2113. MAR02687_EXP_1, EC 2.3.1.21
   9-eicosenoyl-CoA + L-carnitine → CoA + eicosenoylcarnitine(11)  (cytosol)
   Genes: CPT1A

2114. (reversible), EC 2.3.1.21
   CoA + eicosenoylcarnitine(11) → 9-eicosenoyl-CoA + L-carnitine  (cytosol)
   Genes: CPT1A

2115. MAR02353_EXP_2, EC 2.3.1.199
   9-eicosenoyl-CoA + H+ + malonyl-CoA → 3-oxo-11cis-docosenoyl-CoA + CO2 + CoA  (cytosol)
   Genes: ELOVL1

2116. MAR02353_EXP_3, EC 2.3.1.199
   9-eicosenoyl-CoA + H+ + malonyl-CoA → 3-oxo-11cis-docosenoyl-CoA + CO2 + CoA  (cytosol)
   Genes: ELOVL4

2117. MAR02353_EXP_4, EC 2.3.1.199
   9-eicosenoyl-CoA + H+ + malonyl-CoA → 3-oxo-11cis-docosenoyl-CoA + CO2 + CoA  (cytosol)
   Genes: ELOVL3

2118. MAR02353_EXP_5, EC 2.3.1.199
   9-eicosenoyl-CoA + H+ + malonyl-CoA → 3-oxo-11cis-docosenoyl-CoA + CO2 + CoA  (cytosol)
   Genes: ELOVL7

2119. MAR02353_EXP_6, EC 2.3.1.199
   9-eicosenoyl-CoA + H+ + malonyl-CoA → 3-oxo-11cis-docosenoyl-CoA + CO2 + CoA  (cytosol)
   Genes: ELOVL6

2120. MAR02353_EXP_7, EC 2.3.1.199
   9-eicosenoyl-CoA + H+ + malonyl-CoA → 3-oxo-11cis-docosenoyl-CoA + CO2 + CoA  (cytosol)
   Genes: ELOVL2

2121. MAR02687_EXP_2, EC 2.3.1.21
   9-eicosenoyl-CoA + L-carnitine → CoA + eicosenoylcarnitine(11)  (cytosol)
   Genes: CPT1C

2122. (reversible), EC 2.3.1.21
   CoA + eicosenoylcarnitine(11) → 9-eicosenoyl-CoA + L-carnitine  (cytosol)
   Genes: CPT1C

2123. MAR02687_EXP_3, EC 2.3.1.21
   9-eicosenoyl-CoA + L-carnitine → CoA + eicosenoylcarnitine(11)  (cytosol)
   Genes: CPT1B

2124. (reversible), EC 2.3.1.21
   CoA + eicosenoylcarnitine(11) → 9-eicosenoyl-CoA + L-carnitine  (cytosol)
   Genes: CPT1B

2125. MAR02690_EXP_1, EC 2.3.1.21
   (8Z,11Z)-eicosadienoyl-CoA + L-carnitine → (8Z,11Z)-eicosadienoylcarnitine + CoA  (cytosol)
   Genes: CPT1A

2126. (reversible), EC 2.3.1.21
   (8Z,11Z)-eicosadienoylcarnitine + CoA → (8Z,11Z)-eicosadienoyl-CoA + L-carnitine  (cytosol)
   Genes: CPT1A

2127. MAR02365_EXP_2, EC 1.14.19.-
   (8Z,11Z)-eicosadienoyl-CoA + H+ + NADPH + O2 → (5Z,8Z,11Z)-eicosatrienoyl-CoA + 2 H2O + NADP+  (cytosol)
   Genes: FADS1

2128. MAR02365_EXP_3, EC 1.14.19.-
   (8Z,11Z)-eicosadienoyl-CoA + H+ + NADPH + O2 → (5Z,8Z,11Z)-eicosatrienoyl-CoA + 2 H2O + NADP+  (cytosol)
   Genes: FADS3

2129. MAR02690_EXP_2, EC 2.3.1.21
   (8Z,11Z)-eicosadienoyl-CoA + L-carnitine → (8Z,11Z)-eicosadienoylcarnitine + CoA  (cytosol)
   Genes: CPT1C

2130. (reversible), EC 2.3.1.21
   (8Z,11Z)-eicosadienoylcarnitine + CoA → (8Z,11Z)-eicosadienoyl-CoA + L-carnitine  (cytosol)
   Genes: CPT1C

2131. MAR02690_EXP_3, EC 2.3.1.21
   (8Z,11Z)-eicosadienoyl-CoA + L-carnitine → (8Z,11Z)-eicosadienoylcarnitine + CoA  (cytosol)
   Genes: CPT1B

2132. (reversible), EC 2.3.1.21
   (8Z,11Z)-eicosadienoylcarnitine + CoA → (8Z,11Z)-eicosadienoyl-CoA + L-carnitine  (cytosol)
   Genes: CPT1B

2133. (reversible), EC 2.3.1.21
   heneicosanoyl-CoA + L-carnitine → CoA + heneicosanoylcarnitine  (cytosol)
   Genes: CPT1A

2134. MAR02699_EXP_1, EC 2.3.1.21
   CoA + heneicosanoylcarnitine → heneicosanoyl-CoA + L-carnitine  (cytosol)
   Genes: CPT1A

2135. MAR02267_EXP_2, EC 2.3.1.199
   H+ + heneicosanoyl-CoA + malonyl-CoA → 3-oxotricosanoyl-CoA + CO2 + CoA  (cytosol)
   Genes: ELOVL1

2136. MAR02267_EXP_3, EC 2.3.1.199
   H+ + heneicosanoyl-CoA + malonyl-CoA → 3-oxotricosanoyl-CoA + CO2 + CoA  (cytosol)
   Genes: ELOVL4

2137. MAR02267_EXP_4, EC 2.3.1.199
   H+ + heneicosanoyl-CoA + malonyl-CoA → 3-oxotricosanoyl-CoA + CO2 + CoA  (cytosol)
   Genes: ELOVL3

2138. MAR02267_EXP_5, EC 2.3.1.199
   H+ + heneicosanoyl-CoA + malonyl-CoA → 3-oxotricosanoyl-CoA + CO2 + CoA  (cytosol)
   Genes: ELOVL7

2139. MAR02267_EXP_6, EC 2.3.1.199
   H+ + heneicosanoyl-CoA + malonyl-CoA → 3-oxotricosanoyl-CoA + CO2 + CoA  (cytosol)
   Genes: ELOVL6

2140. MAR02267_EXP_7, EC 2.3.1.199
   H+ + heneicosanoyl-CoA + malonyl-CoA → 3-oxotricosanoyl-CoA + CO2 + CoA  (cytosol)
   Genes: ELOVL2

2141. (reversible), EC 2.3.1.21
   heneicosanoyl-CoA + L-carnitine → CoA + heneicosanoylcarnitine  (cytosol)
   Genes: CPT1C

2142. MAR02699_EXP_2, EC 2.3.1.21
   CoA + heneicosanoylcarnitine → heneicosanoyl-CoA + L-carnitine  (cytosol)
   Genes: CPT1C

2143. (reversible), EC 2.3.1.21
   heneicosanoyl-CoA + L-carnitine → CoA + heneicosanoylcarnitine  (cytosol)
   Genes: CPT1B

2144. MAR02699_EXP_3, EC 2.3.1.21
   CoA + heneicosanoylcarnitine → heneicosanoyl-CoA + L-carnitine  (cytosol)
   Genes: CPT1B

2145. (reversible), EC 2.3.1.21
   docosanoyl-CoA + L-carnitine → CoA + docosanoylcarnitine  (cytosol)
   Genes: CPT1A

2146. MAR02702_EXP_1, EC 2.3.1.21
   CoA + docosanoylcarnitine → docosanoyl-CoA + L-carnitine  (cytosol)
   Genes: CPT1A

2147. MAR02211_EXP_2, EC 2.3.1.199
   docosanoyl-CoA + H+ + malonyl-CoA → 3-oxotetracosanoyl-CoA + CO2 + CoA  (cytosol)
   Genes: ELOVL1

2148. MAR02211_EXP_3, EC 2.3.1.199
   docosanoyl-CoA + H+ + malonyl-CoA → 3-oxotetracosanoyl-CoA + CO2 + CoA  (cytosol)
   Genes: ELOVL4

2149. MAR02211_EXP_4, EC 2.3.1.199
   docosanoyl-CoA + H+ + malonyl-CoA → 3-oxotetracosanoyl-CoA + CO2 + CoA  (cytosol)
   Genes: ELOVL3

2150. MAR02211_EXP_5, EC 2.3.1.199
   docosanoyl-CoA + H+ + malonyl-CoA → 3-oxotetracosanoyl-CoA + CO2 + CoA  (cytosol)
   Genes: ELOVL7

2151. MAR02211_EXP_6, EC 2.3.1.199
   docosanoyl-CoA + H+ + malonyl-CoA → 3-oxotetracosanoyl-CoA + CO2 + CoA  (cytosol)
   Genes: ELOVL6

2152. MAR02211_EXP_7, EC 2.3.1.199
   docosanoyl-CoA + H+ + malonyl-CoA → 3-oxotetracosanoyl-CoA + CO2 + CoA  (cytosol)
   Genes: ELOVL2

2153. (reversible), EC 2.3.1.21
   docosanoyl-CoA + L-carnitine → CoA + docosanoylcarnitine  (cytosol)
   Genes: CPT1C

2154. MAR02702_EXP_2, EC 2.3.1.21
   CoA + docosanoylcarnitine → docosanoyl-CoA + L-carnitine  (cytosol)
   Genes: CPT1C

2155. (reversible), EC 2.3.1.21
   docosanoyl-CoA + L-carnitine → CoA + docosanoylcarnitine  (cytosol)
   Genes: CPT1B

2156. MAR02702_EXP_3, EC 2.3.1.21
   CoA + docosanoylcarnitine → docosanoyl-CoA + L-carnitine  (cytosol)
   Genes: CPT1B

2157. MAR02705_EXP_1, EC 2.3.1.21
   (13Z)-docosenoyl-CoA + L-carnitine → CoA + docosenoylcarnitine  (cytosol)
   Genes: CPT1A

2158. (reversible), EC 2.3.1.21
   CoA + docosenoylcarnitine → (13Z)-docosenoyl-CoA + L-carnitine  (cytosol)
   Genes: CPT1A

2159. MAR02324_EXP_2, EC 2.3.1.199
   (13Z)-docosenoyl-CoA + H+ + malonyl-CoA → 3-oxo-cis-15-tetracosaenoyl-CoA + CO2 + CoA  (cytosol)
   Genes: ELOVL1

2160. MAR02324_EXP_3, EC 2.3.1.199
   (13Z)-docosenoyl-CoA + H+ + malonyl-CoA → 3-oxo-cis-15-tetracosaenoyl-CoA + CO2 + CoA  (cytosol)
   Genes: ELOVL4

2161. MAR02324_EXP_4, EC 2.3.1.199
   (13Z)-docosenoyl-CoA + H+ + malonyl-CoA → 3-oxo-cis-15-tetracosaenoyl-CoA + CO2 + CoA  (cytosol)
   Genes: ELOVL3

2162. MAR02324_EXP_5, EC 2.3.1.199
   (13Z)-docosenoyl-CoA + H+ + malonyl-CoA → 3-oxo-cis-15-tetracosaenoyl-CoA + CO2 + CoA  (cytosol)
   Genes: ELOVL7

2163. MAR02324_EXP_6, EC 2.3.1.199
   (13Z)-docosenoyl-CoA + H+ + malonyl-CoA → 3-oxo-cis-15-tetracosaenoyl-CoA + CO2 + CoA  (cytosol)
   Genes: ELOVL6

2164. MAR02324_EXP_7, EC 2.3.1.199
   (13Z)-docosenoyl-CoA + H+ + malonyl-CoA → 3-oxo-cis-15-tetracosaenoyl-CoA + CO2 + CoA  (cytosol)
   Genes: ELOVL2

2165. MAR02705_EXP_2, EC 2.3.1.21
   (13Z)-docosenoyl-CoA + L-carnitine → CoA + docosenoylcarnitine  (cytosol)
   Genes: CPT1C

2166. (reversible), EC 2.3.1.21
   CoA + docosenoylcarnitine → (13Z)-docosenoyl-CoA + L-carnitine  (cytosol)
   Genes: CPT1C

2167. MAR02705_EXP_3, EC 2.3.1.21
   (13Z)-docosenoyl-CoA + L-carnitine → CoA + docosenoylcarnitine  (cytosol)
   Genes: CPT1B

2168. (reversible), EC 2.3.1.21
   CoA + docosenoylcarnitine → (13Z)-docosenoyl-CoA + L-carnitine  (cytosol)
   Genes: CPT1B

2169. (reversible), EC 2.3.1.21
   L-carnitine + linolenoyl-CoA → CoA + octadecatrienoylcarnitine  (cytosol)
   Genes: CPT1A

2170. MAR02711_EXP_1, EC 2.3.1.21
   CoA + octadecatrienoylcarnitine → L-carnitine + linolenoyl-CoA  (cytosol)
   Genes: CPT1A

2171. (reversible), EC 2.3.1.21
   L-carnitine + linolenoyl-CoA → CoA + octadecatrienoylcarnitine  (cytosol)
   Genes: CPT1C

2172. MAR02711_EXP_2, EC 2.3.1.21
   CoA + octadecatrienoylcarnitine → L-carnitine + linolenoyl-CoA  (cytosol)
   Genes: CPT1C

2173. (reversible), EC 2.3.1.21
   L-carnitine + linolenoyl-CoA → CoA + octadecatrienoylcarnitine  (cytosol)
   Genes: CPT1B

2174. MAR02711_EXP_3, EC 2.3.1.21
   CoA + octadecatrienoylcarnitine → L-carnitine + linolenoyl-CoA  (cytosol)
   Genes: CPT1B

2175. MAR02714_EXP_1, EC 2.3.1.21
   (6Z,9Z,12Z,15Z)-octadecatetraenoyl-CoA + L-carnitine → (6Z,9Z,12Z,15Z)-octadecatetraenoylcarnitine + CoA  (cytosol)
   Genes: CPT1A

2176. (reversible), EC 2.3.1.21
   (6Z,9Z,12Z,15Z)-octadecatetraenoylcarnitine + CoA → (6Z,9Z,12Z,15Z)-octadecatetraenoyl-CoA + L-carnitine  (cytosol)
   Genes: CPT1A

2177. (6Z,9Z,12Z,15Z)-octadecatetraenoyl-CoA hydrolase, EC 3.1.2.2
   (6Z,9Z,12Z,15Z)-octadecatetraenoyl-CoA + H2O → CoA + H+ + stearidonic acid  (cytosol)
   Genes: ACOT1

2178. MAR00353_EXP_1, EC 6.2.1.3
   ATP + CoA + stearidonic acid → (6Z,9Z,12Z,15Z)-octadecatetraenoyl-CoA + AMP + PPi  (cytosol)
   Genes: ACSL4

2179. (6Z,9Z,12Z,15Z)-octadecatetraenoyl-CoA hydrolase, EC 3.1.2.2
   (6Z,9Z,12Z,15Z)-octadecatetraenoyl-CoA + H2O → CoA + H+ + stearidonic acid  (cytosol)
   Genes: ACOT7

2180. MAR00353_EXP_2, EC 6.2.1.3
   ATP + CoA + stearidonic acid → (6Z,9Z,12Z,15Z)-octadecatetraenoyl-CoA + AMP + PPi  (cytosol)
   Genes: ACSBG1

2181. (6Z,9Z,12Z,15Z)-octadecatetraenoyl-CoA hydrolase, EC 3.1.2.2
   (6Z,9Z,12Z,15Z)-octadecatetraenoyl-CoA + H2O → CoA + H+ + stearidonic acid  (cytosol)
   Genes: BAAT

2182. MAR00353_EXP_3, EC 6.2.1.3
   ATP + CoA + stearidonic acid → (6Z,9Z,12Z,15Z)-octadecatetraenoyl-CoA + AMP + PPi  (cytosol)
   Genes: ACSL3

2183. Fatty-Acyl Coenzyme A Elongation (N-C20:4CoA), EC 2.3.1.86
   (6Z,9Z,12Z,15Z)-octadecatetraenoyl-CoA + 5 H+ + malonyl-CoA + 4 NADPH + O2 → (8Z,11Z,14Z,17Z)-eicosatetraenoyl-CoA + CO2 + CoA + 3 H2O + 4 NADP+  (cytosol)
   Genes: ELOVL5

2184. Fatty Acyl Coenzyme A Desaturase (N-C20:4CoA -> N-C20:5CoA), EC 1.14.19.1
   (8Z,11Z,14Z,17Z)-eicosatetraenoyl-CoA + H+ + NADH + O2 → (5Z,8Z,11Z,14Z,17Z)-eicosapentaenoyl-CoA + 2 H2O + NAD+  (cytosol)
   Genes: FADS1

2185. (5Z,8Z,11Z,14Z,17Z)-eicosapentaenoyl-CoA hydrolase, EC 3.1.2.2
   (5Z,8Z,11Z,14Z,17Z)-eicosapentaenoyl-CoA + H2O → CoA + EPA + H+  (cytosol)
   Genes: ACOT1

2186. MAR00361_EXP_1, EC 6.2.1.3
   ATP + CoA + EPA → (5Z,8Z,11Z,14Z,17Z)-eicosapentaenoyl-CoA + AMP + PPi  (cytosol)
   Genes: ACSL4

2187. (5Z,8Z,11Z,14Z,17Z)-eicosapentaenoyl-CoA hydrolase, EC 3.1.2.2
   (5Z,8Z,11Z,14Z,17Z)-eicosapentaenoyl-CoA + H2O → CoA + EPA + H+  (cytosol)
   Genes: BAAT

2188. MAR00361_EXP_2, EC 6.2.1.3
   ATP + CoA + EPA → (5Z,8Z,11Z,14Z,17Z)-eicosapentaenoyl-CoA + AMP + PPi  (cytosol)
   Genes: ACSBG1

2189. (5Z,8Z,11Z,14Z,17Z)-eicosapentaenoyl-CoA hydrolase, EC 3.1.2.2
   (5Z,8Z,11Z,14Z,17Z)-eicosapentaenoyl-CoA + H2O → CoA + EPA + H+  (cytosol)
   Genes: ACOT6

2190. MAR00361_EXP_3, EC 6.2.1.3
   ATP + CoA + EPA → (5Z,8Z,11Z,14Z,17Z)-eicosapentaenoyl-CoA + AMP + PPi  (cytosol)
   Genes: ACSL3

2191. Fatty-Acyl Coenzyme A Elongation (N-C20:5CoA), EC 2.3.1.86
   (5Z,8Z,11Z,14Z,17Z)-eicosapentaenoyl-CoA + 5 H+ + malonyl-CoA + 4 NADPH + O2 → (7Z,10Z,13Z,16Z,19Z)-docosapentaenoyl-CoA + CO2 + CoA + 3 H2O + 4 NADP+  (cytosol)
   Genes: ELOVL5

2192. (7Z,10Z,13Z,16Z,19Z)-docosapentaenoyl-CoA hydrolase, EC 3.1.2.2
   (7Z,10Z,13Z,16Z,19Z)-docosapentaenoyl-CoA + H2O → CoA + DPA + H+  (cytosol)
   Genes: BAAT

2193. MAR00365_EXP_1, EC 6.2.1.3
   ATP + CoA + DPA → (7Z,10Z,13Z,16Z,19Z)-docosapentaenoyl-CoA + AMP + PPi  (cytosol)
   Genes: ACSL4

2194. (7Z,10Z,13Z,16Z,19Z)-docosapentaenoyl-CoA hydrolase, EC 3.1.2.2
   (7Z,10Z,13Z,16Z,19Z)-docosapentaenoyl-CoA + H2O → CoA + DPA + H+  (cytosol)
   Genes: ACOT6

2195. MAR00365_EXP_2, EC 6.2.1.3
   ATP + CoA + DPA → (7Z,10Z,13Z,16Z,19Z)-docosapentaenoyl-CoA + AMP + PPi  (cytosol)
   Genes: ACSBG1

2196. MAR02495
   (7Z,10Z,13Z,16Z,19Z)-docosapentaenoyl-CoA + H+ + NADPH + O2 → (4Z,7Z,10Z,13Z,16Z,19Z)-docosahexaenoyl-CoA + 2 H2O + NADP+  (cytosol)

2197. (4Z,7Z,10Z,13Z,16Z,19Z)-docosahexaenoyl-CoA hydrolase, EC 3.1.2.2
   (4Z,7Z,10Z,13Z,16Z,19Z)-docosahexaenoyl-CoA + H2O → CoA + DHA + H+  (cytosol)
   Genes: BAAT

2198. MAR00377_EXP_1, EC 6.2.1.3
   ATP + CoA + DHA → (4Z,7Z,10Z,13Z,16Z,19Z)-docosahexaenoyl-CoA + AMP + PPi  (cytosol)
   Genes: ACSL4

2199. (4Z,7Z,10Z,13Z,16Z,19Z)-docosahexaenoyl-CoA hydrolase, EC 3.1.2.2
   (4Z,7Z,10Z,13Z,16Z,19Z)-docosahexaenoyl-CoA + H2O → CoA + DHA + H+  (cytosol)
   Genes: ACOT6

2200. MAR00377_EXP_2, EC 6.2.1.3
   ATP + CoA + DHA → (4Z,7Z,10Z,13Z,16Z,19Z)-docosahexaenoyl-CoA + AMP + PPi  (cytosol)
   Genes: ACSBG1

2201. MAR00529_EXP_3, EC 2.3.1.15
   (4Z,7Z,10Z,13Z,16Z,19Z)-docosahexaenoyl-CoA + sn-glycerol-3-phosphate → 1-acylglycerol-3P-4,7,10,13,16,19-doco + CoA  (cytosol)
   Genes: GPAT4

2202. MAR00529_EXP_4, EC 2.3.1.15
   (4Z,7Z,10Z,13Z,16Z,19Z)-docosahexaenoyl-CoA + sn-glycerol-3-phosphate → 1-acylglycerol-3P-4,7,10,13,16,19-doco + CoA  (cytosol)
   Genes: GPAT2

2203. MAR02730_EXP_1, EC 2.3.1.21
   (4Z,7Z,10Z,13Z,16Z,19Z)-docosahexaenoyl-CoA + L-carnitine → CoA + docosahexaenoylcarnitine  (cytosol)
   Genes: CPT1A

2204. (reversible), EC 2.3.1.21
   CoA + docosahexaenoylcarnitine → (4Z,7Z,10Z,13Z,16Z,19Z)-docosahexaenoyl-CoA + L-carnitine  (cytosol)
   Genes: CPT1A

2205. MAR02730_EXP_2, EC 2.3.1.21
   (4Z,7Z,10Z,13Z,16Z,19Z)-docosahexaenoyl-CoA + L-carnitine → CoA + docosahexaenoylcarnitine  (cytosol)
   Genes: CPT1C

2206. (reversible), EC 2.3.1.21
   CoA + docosahexaenoylcarnitine → (4Z,7Z,10Z,13Z,16Z,19Z)-docosahexaenoyl-CoA + L-carnitine  (cytosol)
   Genes: CPT1C

2207. MAR02730_EXP_3, EC 2.3.1.21
   (4Z,7Z,10Z,13Z,16Z,19Z)-docosahexaenoyl-CoA + L-carnitine → CoA + docosahexaenoylcarnitine  (cytosol)
   Genes: CPT1B

2208. (reversible), EC 2.3.1.21
   CoA + docosahexaenoylcarnitine → (4Z,7Z,10Z,13Z,16Z,19Z)-docosahexaenoyl-CoA + L-carnitine  (cytosol)
   Genes: CPT1B

2209. MAR03437
   (4Z,7Z,10Z,13Z,16Z,19Z)-docosahexaenoyl-CoA + 3 H+ + NADPH → (7Z,10Z,13Z,16Z)-docosatetraenoyl-CoA + NADP+  (cytosol)

2210. MAR02395_EXP_1, EC 2.3.1.199
   (7Z,10Z,13Z,16Z)-docosatetraenoyl-CoA + H+ + malonyl-CoA → 3-oxo-tetracosa-9,12,15,18-all-cis-tetraenoyl-CoA + CO2 + CoA  (cytosol)
   Genes: ELOVL5

2211. MAR02397, EC 1.1.1.330
   3-oxo-tetracosa-9,12,15,18-all-cis-tetraenoyl-CoA + H+ + NADPH → 3(S)-hydroxy-tetracosa-12,15,18,21-all-cis-tetraenoyl-CoA + NADP+  (cytosol)
   Genes: HSD17B12

2212. MAR02399_EXP_1, EC 4.2.1.134
   3(S)-hydroxy-tetracosa-12,15,18,21-all-cis-tetraenoyl-CoA → 2-trans-9,12,15,18-all-cis-tetracosapentaenoyl-CoA + H2O  (cytosol)
   Genes: HACD3

2213. MAR02401_EXP_1, EC 1.3.1.93
   2-trans-9,12,15,18-all-cis-tetracosapentaenoyl-CoA + H+ + NADPH → (9Z,12Z,15Z,18Z)-tetracosatetraenoyl-CoA + NADP+  (cytosol)
   Genes: TECR

2214. (9Z,12Z,15Z,18Z)-tetracosatetraenoyl-CoA hydrolase, EC 3.1.2.2
   (9Z,12Z,15Z,18Z)-tetracosatetraenoyl-CoA + H2O → (9Z,12Z,15Z,18Z)-TTA + CoA + H+  (cytosol)
   Genes: BAAT

2215. MAR00417_EXP_1, EC 6.2.1.3
   (9Z,12Z,15Z,18Z)-TTA + ATP + CoA → (9Z,12Z,15Z,18Z)-tetracosatetraenoyl-CoA + AMP + PPi  (cytosol)
   Genes: ACSL4

2216. (9Z,12Z,15Z,18Z)-tetracosatetraenoyl-CoA hydrolase, EC 3.1.2.2
   (9Z,12Z,15Z,18Z)-tetracosatetraenoyl-CoA + H2O → (9Z,12Z,15Z,18Z)-TTA + CoA + H+  (cytosol)
   Genes: ACOT6

2217. MAR00417_EXP_2, EC 6.2.1.3
   (9Z,12Z,15Z,18Z)-TTA + ATP + CoA → (9Z,12Z,15Z,18Z)-tetracosatetraenoyl-CoA + AMP + PPi  (cytosol)
   Genes: ACSBG1

2218. MAR00539_EXP_1, EC 2.3.1.15
   (9Z,12Z,15Z,18Z)-tetracosatetraenoyl-CoA + sn-glycerol-3-phosphate → 1-acylglycerol-3P-9,12,15,18-tetraco + CoA  (cytosol)
   Genes: GPAM

2219. MAR00539_EXP_2, EC 2.3.1.15
   (9Z,12Z,15Z,18Z)-tetracosatetraenoyl-CoA + sn-glycerol-3-phosphate → 1-acylglycerol-3P-9,12,15,18-tetraco + CoA  (cytosol)
   Genes: GPAT3

2220. MAR00539_EXP_3, EC 2.3.1.15
   (9Z,12Z,15Z,18Z)-tetracosatetraenoyl-CoA + sn-glycerol-3-phosphate → 1-acylglycerol-3P-9,12,15,18-tetraco + CoA  (cytosol)
   Genes: GPAT4

2221. MAR00539_EXP_4, EC 2.3.1.15
   (9Z,12Z,15Z,18Z)-tetracosatetraenoyl-CoA + sn-glycerol-3-phosphate → 1-acylglycerol-3P-9,12,15,18-tetraco + CoA  (cytosol)
   Genes: GPAT2

2222. MAR02403
   (9Z,12Z,15Z,18Z)-tetracosatetraenoyl-CoA + H+ + NADPH + O2 → (6Z,9Z,12Z,15Z,18Z)-tetracosapentaenoyl-CoA + 2 H2O + NADP+  (cytosol)

2223. (6Z,9Z,12Z,15Z,18Z)-tetracosapentaenoyl-CoA hydrolase, EC 3.1.2.2
   (6Z,9Z,12Z,15Z,18Z)-tetracosapentaenoyl-CoA + H2O → (6Z,9Z,12Z,15Z,18Z)-TPA + CoA + H+  (cytosol)
   Genes: BAAT

2224. MAR00421_EXP_1, EC 6.2.1.3
   (6Z,9Z,12Z,15Z,18Z)-TPA + ATP + CoA → (6Z,9Z,12Z,15Z,18Z)-tetracosapentaenoyl-CoA + AMP + PPi  (cytosol)
   Genes: ACSL4

2225. (6Z,9Z,12Z,15Z,18Z)-tetracosapentaenoyl-CoA hydrolase, EC 3.1.2.2
   (6Z,9Z,12Z,15Z,18Z)-tetracosapentaenoyl-CoA + H2O → (6Z,9Z,12Z,15Z,18Z)-TPA + CoA + H+  (cytosol)
   Genes: ACOT6

2226. MAR00421_EXP_2, EC 6.2.1.3
   (6Z,9Z,12Z,15Z,18Z)-TPA + ATP + CoA → (6Z,9Z,12Z,15Z,18Z)-tetracosapentaenoyl-CoA + AMP + PPi  (cytosol)
   Genes: ACSBG1

2227. MAR00540_EXP_1, EC 2.3.1.15
   (6Z,9Z,12Z,15Z,18Z)-tetracosapentaenoyl-CoA + sn-glycerol-3-phosphate → 1-acylglycerol-3P-6,9,12,15,18-tetraco + CoA  (cytosol)
   Genes: GPAM

2228. MAR00540_EXP_2, EC 2.3.1.15
   (6Z,9Z,12Z,15Z,18Z)-tetracosapentaenoyl-CoA + sn-glycerol-3-phosphate → 1-acylglycerol-3P-6,9,12,15,18-tetraco + CoA  (cytosol)
   Genes: GPAT3

2229. MAR00540_EXP_3, EC 2.3.1.15
   (6Z,9Z,12Z,15Z,18Z)-tetracosapentaenoyl-CoA + sn-glycerol-3-phosphate → 1-acylglycerol-3P-6,9,12,15,18-tetraco + CoA  (cytosol)
   Genes: GPAT4